# Methane metabolism - Enterobacter sp. SES19
KEGG pathway ente00680
Organism: Enterobacter sp. SES19 (Prokaryotes > Bacteria > Enterobacteria > Enterobacter)
The steps and any description are KEGG's general ones. This genome's genes are matched to them by orthology.
Only part of this genome's gene assignments is listed here.
Class: Metabolism > Energy metabolism

Serine biosynthesis, glycerate-3P => serine (module M00020, partly present)
(1) 3-Phospho-D-glycerate => 3-Phosphonooxypyruvate. Reaction R01513.
(2) 3-Phosphonooxypyruvate => O-Phospho-L-serine. O-Phospho-L-serine + 2-Oxoglutarate <=> 3-Phosphonooxypyruvate + L-Glutamate (R04173, EC 2.6.1.52). Catalysed by phosphoserine aminotransferase: serC (GXP72_07560).
(3) O-Phospho-L-serine => L-Serine. O-Phospho-L-serine + H2O <=> L-Serine + Orthophosphate (R00582, EC 3.1.3.3). Catalysed by phosphoserine phosphatase: serB (GXP72_03235).

Further reactions
* Glycine => L-Serine. 5,10-Methylenetetrahydrofolate + Glycine + H2O <=> Tetrahydrofolate + L-Serine (R00945, EC 2.1.2.1). Catalysed by glycine hydroxymethyltransferase: GXP72_17225.
* 2-Phospho-D-glycerate <=> Phosphoenolpyruvate. 2-Phospho-D-glycerate <=> Phosphoenolpyruvate + H2O (R00658, EC 4.2.1.11). Catalysed by enolase 1/2/3: eno (GXP72_18335).
* Phosphoenolpyruvate => Oxaloacetate. Orthophosphate + Oxaloacetate <=> H2O + Phosphoenolpyruvate + CO2 (R00345, EC 4.1.1.31). Catalysed by phosphoenolpyruvate carboxylase: ppc (GXP72_22165).
* Oxaloacetate => (S)-Malate. (S)-Malate + NAD+ <=> Oxaloacetate + NADH + H+ (R00342, EC 1.1.1.37). Catalysed by malate dehydrogenase: mdh (GXP72_20450).
* Acetate <=> Acetyl phosphate. ATP + Acetate <=> ADP + Acetyl phosphate (R00315, EC 2.7.2.1). Catalysed by acetate kinase: ackA (GXP72_16015).
* Acetyl phosphate <=> Acetyl-CoA. Acetyl-CoA + Orthophosphate <=> CoA + Acetyl phosphate (R00230, EC 2.3.1.8). Catalysed by phosphate acetyltransferase: pta (GXP72_16020).
* Acetate <=> Acetyl-CoA. ATP + Acetate + CoA <=> AMP + Diphosphate + Acetyl-CoA (R00235, EC 6.2.1.1). Catalysed by acetyl-CoA synthetase: acs (GXP72_01735).
* (2R)-3-Sulfolactate => 3-Sulfopyruvate. (2R)-3-Sulfolactate + NAD+ <=> 3-Sulfopyruvate + NADH + H+ (R07136, EC 1.1.1.37). Catalysed by malate dehydrogenase: mdh.
* Glycerone phosphate <=> D-Fructose 1,6-bisphosphate. D-Fructose 1,6-bisphosphate <=> Glycerone phosphate + D-Glyceraldehyde 3-phosphate (R01068, EC 4.1.2.13). Catalysed by fructose-bisphosphate aldolase, class I: fbaB (GXP72_15310).
* D-Fructose 1,6-bisphosphate => D-Fructose 6-phosphate. D-Fructose 1,6-bisphosphate + H2O <=> D-Fructose 6-phosphate + Orthophosphate (R00762, EC 3.1.3.11). Catalysed by fructose-1,6-bisphosphatase II: glpX (GXP72_22265); fructose-1,6-bisphosphatase I: fbp (GXP72_02470).
* D-Fructose 6-phosphate => D-Fructose 1,6-bisphosphate. ATP + D-Fructose 6-phosphate <=> ADP + D-Fructose 1,6-bisphosphate (R00756, EC 2.7.1.11). Catalysed by 6-phosphofructokinase 1: pfkA (GXP72_22305); 6-phosphofructokinase 2: pfkB (GXP72_09300).
* L-Serine => 5,10-Methylenetetrahydromethanopterin. L-Serine + 5,6,7,8-Tetrahydromethanopterin <=> 5,10-Methylenetetrahydromethanopterin + Glycine + H2O (R09099, EC 2.1.2.1). Catalysed by glycine hydroxymethyltransferase: GXP72_17225.
* 2-Phospho-D-glycerate <=> 3-Phospho-D-glycerate (R01518, EC 5.4.2.11, 5.4.2.12). Catalysed by 2,3-bisphosphoglycerate-dependent phosphoglycerate mutase: gpmA (GXP72_06540); 2,3-bisphosphoglycerate-independent phosphoglycerate mutase: gpmM (GXP72_00735); 2,3-bisphosphoglycerate-dependent phosphoglycerate mutase: gpmB (GXP72_03280).
* Formate => CO2. Formate + NAD+ <=> H+ + CO2 + NADH (R00519, EC 1.17.1.9). Catalysed by formate dehydrogenase major subunit: fdnG (GXP72_22380); formate dehydrogenase iron-sulfur subunit: fdxH (GXP72_22385); formate dehydrogenase subunit gamma: fdoI (GXP72_22390).
* CO2 => Formate. CO2 + Hydrogen <=> Formate (R12754, EC 1.17.98.5). Catalysed by formate dehydrogenase (hydrogenase) / hydrogen-dependent carbon dioxide reductase: fdhF (GXP72_01755), fdhF (GXP72_09540).
* Pyruvate => Phosphoenolpyruvate. ATP + Pyruvate + H2O <=> AMP + Phosphoenolpyruvate + Orthophosphate (R00199, EC 2.7.9.2). Catalysed by pyruvate, water dikinase: ppsA (GXP72_09460).
* S-Formylglutathione => Formate. S-Formylglutathione + H2O <=> Formate + Glutathione (R00527, EC 3.1.2.12). Catalysed by S-formylglutathione hydrolase: fghA (GXP72_15580).
